One subsystem of AGORA2 Escherichia coli RN587 1, a genome-scale metabolic model of Escherichia coli RN587 1, version 2.01: 28 reactions and 17 genes.

1. oxidoreductase, EC 1.14.13.-
   2-Octaprenyl-3-methyl-6-methoxy-1,4-benzoquinone + NADPH + O2 -> H2O + NADP+ + 2-Octaprenyl-3-methyl-5-hydroxy-6-methoxy-1,4-benzoquinone  (cytosol)
   Genes: 670899.3.582_16.peg

2. 3-demethylubiquinone-9 3-o-methyltransferase, EC 2.1.1.64
   S-Adenosyl-L-methionine + 2-Octaprenyl-3-methyl-5-hydroxy-6-methoxy-1,4-benzoquinone <-> S-Adenosyl-L-homocysteine + Ubiquinone-8  (cytosol)
   Genes: 670899.3.3739_11.peg or 670899.3.3739_11.peg

3. S-adenosylmethione,2-demthylmenaquinone methyltransferase (menaquinone 7)
   S-Adenosyl-L-homocysteine + Menaquinol 7 + NADP+ -> 2-Demethylmenaquinone 7 + S-Adenosyl-L-methionine + NADPH  (cytosol)

4. 1,4-dihydroxy-2-naphthoate polyprenyltransferase, EC 2.5.1.74
   2-Demethylmenaquinone 7 + CO2 + NADH + Diphosphate -> 1,4-Dihydroxy-2-naphthoate + all-trans-Heptaprenyl diphosphate + NAD+  (cytosol)

5. 1,4-dihydroxy-2-naphthoate octaprenyltransferase
   1,4-Dihydroxy-2-naphthoate + all-trans-Octaprenyl diphosphate -> 2-Demethylmenaquinone 8 + CO2 + H+ + Diphosphate  (cytosol)
   Genes: 670899.3.1980.peg

6. S-adenosylmethione:2-demthylmenaquinone methyltransferase (menaquinone 8)
   2-Demethylmenaquinone 8 + S-Adenosyl-L-methionine <-> S-Adenosyl-L-homocysteine + H+ + Menaquinone 8  (cytosol)
   Genes: 670899.3.2070.peg

7. 1,4-dihydroxy-2-naphthoate octaprenyltransferase, EC 2.5.1.74
   1,4-Dihydroxy-2-naphthoate + H+ + all-trans-Octaprenyl diphosphate -> 2-Demethylmenaquinol 8 + CO2 + Diphosphate  (cytosol)

8. S-adenosylmethione:2-demthylmenaquinole methyltransferase (menaquinone 8), EC 2.1.1.163
   2-Demethylmenaquinol 8 + S-Adenosyl-L-methionine -> S-Adenosyl-L-homocysteine + H+ + Menaquinol 8  (cytosol)

9. 3-Dimethylubiquinonol 3-methyltransferase, EC 2.1.1.64
   2-Octaprenyl-3-methyl-5-hydroxy-6-methoxy-1,4-benzoquinol + S-Adenosyl-L-methionine -> S-Adenosyl-L-homocysteine + H+ + Ubiquinol-8  (cytosol)

10. 2-octaprenyl-6-hydroxyphenol methylase, EC 2.1.1.222, 2.1.1.64
   2-Octaprenyl-6-hydroxyphenol + S-Adenosyl-L-methionine -> 2-Octaprenyl-6-methoxyphenol + S-Adenosyl-L-homocysteine + H+  (cytosol)
   Genes: 670899.3.3739_11.peg or 670899.3.3739_11.peg

11. 2-octaprenyl-6-methoxyphenol hydroxylase, EC 1.14.13.-
   2-Octaprenyl-6-methoxyphenol + O2 -> 2-Octaprenyl-6-methoxy-1,4-benzoquinone + H2O  (cytosol)
   Genes: 670899.3.3060.peg

12. 2-octaprenyl-6-methoxyphenol hydroxylase (anaerobic), EC 1.14.13.-
   2-Octaprenyl-6-methoxyphenol + 2 ATP + 3 H2O + NAD+ -> 2-Octaprenyl-6-methoxy-1,4-benzoquinol + 2 ADP + 3 H+ + NADH + 2 phosphate  (cytosol)

13. 2-Octaprenyl-6-methoxy-benzoquinol methylase, EC 2.1.1.201
   2-Octaprenyl-6-methoxy-1,4-benzoquinol + S-Adenosyl-L-methionine -> 2-Octaprenyl-3-methyl-6-methoxy- 1,4-benzoquinol + S-Adenosyl-L-homocysteine + H+  (cytosol)

14. 2-Octaprenyl-3-methyl-6-methoxy-1,4-benzoquinol hydroxylase (anaerobic), EC 1.14.13.-
   2-Octaprenyl-3-methyl-6-methoxy- 1,4-benzoquinol + 2 ATP + 3 H2O + NAD+ -> 2-Octaprenyl-3-methyl-5-hydroxy-6-methoxy-1,4-benzoquinol + 2 ADP + 3 H+ + NADH + 2 phosphate  (cytosol)

15. Chorismate pyruvate lyase, EC 4.1.3.40
   chorismate -> 4-hydroxybenzoate + Pyruvate  (cytosol)
   Genes: 670899.3.1861_1.peg

16. Hydroxybenzoate octaprenyltransferase, EC 2.5.1.39
   4-hydroxybenzoate + all-trans-Octaprenyl diphosphate -> 3-Octaprenyl-4-hydroxybenzoate + Diphosphate  (cytosol)
   Genes: 670899.3.1860_4.peg

17. Octaprenyl-hydroxybenzoate decarboxylase, EC 4.1.1.-
   3-Octaprenyl-4-hydroxybenzoate + H+ -> 2-Octaprenylphenol + CO2  (cytosol)
   Genes: 670899.3.2062_6.peg

18. R04987, EC 1.14.13.-
   2-Octaprenylphenol + H+ + NADPH + O2 -> 2-Octaprenyl-6-hydroxyphenol + H2O + NADP+  (cytosol)
   Genes: 670899.3.3061.peg

19. 2-Octaprenylphenol hydroxylase (anaerobic)
   2-Octaprenylphenol + 2 ATP + 3 H2O + NAD+ -> 2-Octaprenyl-6-hydroxyphenol + 2 ADP + 3 H+ + NADH + 2 phosphate  (cytosol)

20. 2 succinyl 6 hydroxy 2 4 cyclohexadiene 1 carboxylate synthase, EC 4.2.99.20, 2.2.1.9
   2-Oxoglutarate + H+ + Isochorismate <-> 2-Succinyl-6-hydroxy-2,4-cyclohexadiene-1-carboxylate + CO2 + Pyruvate  (cytosol)

21. O-succinylbenzoate-CoA synthase, EC 4.2.1.-
   2-Succinyl-6-hydroxy-2,4-cyclohexadiene-1-carboxylate -> H2O + o-Succinylbenzoate  (cytosol)
   Genes: 670899.3.3707.peg

22. o-succinylbenzoate-CoA ligase, EC 6.2.1.26
   ATP + CoA + o-Succinylbenzoate -> AMP + Diphosphate + O-Succinylbenzoyl-CoA  (cytosol)
   Genes: 670899.3.3708.peg

23. 1,4-dihydroxy-2-naphthoyl-CoA synthase
   H+ + O-Succinylbenzoyl-CoA -> 1,4-Dihydroxy-2-naphthoyl-CoA + H2O  (cytosol)
   Genes: ECRN5871_RS06020

24. 1,4-dihydroxy-2-naphthoyl-CoA hydrolase
   1,4-Dihydroxy-2-naphthoyl-CoA + H2O -> CoA + 1,4-Dihydroxy-2-naphthoate + H+  (cytosol)
   Genes: 670899.3.4643.peg

25. naphthoate synthase, EC 4.1.3.36
   O-Succinylbenzoyl-CoA -> CoA + 1,4-Dihydroxy-2-naphthoate  (cytosol)
   Genes: 670899.3.3706.peg

26. isochorismate synthase, EC 5.4.99.6
   chorismate <-> Isochorismate  (cytosol)
   Genes: 670899.3.3703.peg

27. 2-succinyl-5-enolpyruvyl-6-hydroxy-3-cyclohexene-1-carboxylic-acid synthase, EC 2.2.1.9
   2-Oxoglutarate + H+ + Isochorismate -> 2-Succinyl-5-enolpyruvyl-6-hydroxy-3-cyclohexene-1-carboxylate + CO2  (cytosol)
   Genes: 670899.3.3704.peg

28. 2-succinyl-6-hydroxy-2,4-cyclohexadiene-1-carboxylate synthase, EC 4.2.99.20
   2-Succinyl-5-enolpyruvyl-6-hydroxy-3-cyclohexene-1-carboxylate -> 2-Succinyl-6-hydroxy-2,4-cyclohexadiene-1-carboxylate + Pyruvate  (cytosol)
   Genes: 670899.3.3705.peg

Genes: 670899.3.582_16.peg, 670899.3.3060.peg, 670899.3.2070.peg, 670899.3.1861_1.peg, 670899.3.1980.peg, ECRN5871_RS06020, 670899.3.3739_11.peg, 670899.3.1860_4.peg, 670899.3.3703.peg, 670899.3.4643.peg, 670899.3.3061.peg, 670899.3.3706.peg, 670899.3.2062_6.peg, 670899.3.3704.peg, 670899.3.3705.peg, 670899.3.3708.peg, 670899.3.3707.peg

Subsystem: Ubiquinone and other terpenoid-quinone biosynthesis